Cardiolipin Biosynthesis CL(15:0/15:1(9Z)/16:1(9Z)/22:1(9Z)) (PW011680)

Organism: Saccharomyces cerevisiae S288C
Source: YMDB

Proteins:
Probable 1-acyl-sn-glycerol-3-phosphate acyltransferase (SLC1, YDL052C, P33333); Glycerol-3-phosphate O-acyltransferase 1 (GPT1, YBL011W, P32784); Glycerol-3-phosphate O-acyltransferase 2 (GPT2, YKR067W, P36148); Lysophospholipid acyltransferase (ALE1, YOR175C, Q08548); CDP-diacylglycerol--glycerol-3-phosphate 3-phosphatidyltransferase (PGS1, YCL004W, P25578); Phosphatidate cytidylyltransferase (CDS1, YBR029C, P38221); Cardiolipin synthase (CRD1, YDL142C, Q07560); Lipase 5 (TGL5, YOR081C, Q12043); Lipase 4 (TGL4, YKR089C, P36165); Phosphatidylglycerophosphatase GEP4, mitochondrial (GEP4, YHR100C, P38812); Taz1p (N1NWI7); Cld1p (N1P9W4); Mitochondrial distribution and morphology protein 35 (MDM35, YKL053C-A, O60200); Mitochondrial distribution and morphology protein 10 (MDM10, YAL010C, P18409); Maintenance of mitochondrial morphology protein 1 (MMM1, YLL006W, P41800); Mitochondrial distribution and morphology protein 34 (MDM34, YGL219C, P53083); Phosphatidate cytidylyltransferase, mitochondrial (TAM41, YGR046W, P53230); Protein UPS1, mitochondrial (UPS1, YLR193C, Q05776); Lysophosphatidic acid:oleoyl-CoA acyltransferase 1 (LOA1, YPR139C, Q06508); Mitochondrial distribution and morphology protein 12 (MDM12, YOL009C, Q92328)

Metabolites:
Coenzyme A; Glycerol 3-phosphate; Pyrophosphate; LPA(16:0/0:0); Cytidine triphosphate; Palmityl-CoA; Dihydroxyacetone phosphate; Cytidine monophosphate; NADPH; NADP; hexadec-2-enoyl-CoA; palmitoyl-CoA; hydron; water; phosphate; PA(16:0/16:1(9Z)); CL(15:0/15:1(9Z)/16:1(9Z)/22:1(9Z)); 1-MLCL(0:0/15:0/15:1(9Z)/16:1(9Z)); 2-MLCL(15:0/15:1(9Z)/16:1(9Z)/0:0); CDP-DG(15:0/15:1(9Z)); CDP-DG(16:1(9Z)/22:1(9Z)); PA(15:0/15:1(9Z)); PGP(15:0/15:1(9Z)); PG(15:0/15:1(9Z)); Glycerone phosphate

Reactions of these enzymes among the pathway's metabolites:
1. PA(15:0/15:1(9Z)) + Hydrogen Ion + Cytidine triphosphate => Pyrophosphate + CDP-DG(15:0/15:1(9Z)); enzyme: Phosphatidate cytidylyltransferase (CDS1), Phosphatidate cytidylyltransferase, mitochondrial (TAM41)
2. CDP-DG(15:0/15:1(9Z)) + Glycerol 3-phosphate => PGP(15:0/15:1(9Z)) + Hydrogen Ion + Cytidine monophosphate; enzyme: CDP-diacylglycerol--glycerol-3-phosphate 3-phosphatidyltransferase (PGS1)
3. PGP(15:0/15:1(9Z)) + Water => Phosphate + PG(15:0/15:1(9Z)); enzyme: Phosphatidylglycerophosphatase GEP4, mitochondrial (GEP4)
4. PG(15:0/15:1(9Z)) + CDP-DG(16:1(9Z)/22:1(9Z)) => Cytidine monophosphate + Hydrogen Ion + CL(15:0/15:1(9Z)/16:1(9Z)/22:1(9Z)); enzyme: Cardiolipin synthase (CRD1)
5. CL(15:0/15:1(9Z)/16:1(9Z)/22:1(9Z)) => 1-MLCL(0:0/15:0/15:1(9Z)/16:1(9Z)); enzyme: Cld1p (N1P9W4)
6. 2-MLCL(15:0/15:1(9Z)/16:1(9Z)/0:0) => CL(15:0/15:1(9Z)/16:1(9Z)/22:1(9Z)); enzyme: Taz1p (N1NWI7)